Cardiolipin Biosynthesis CL(i-12:0/i-20:0/i-14:0/i-16:0) (SMP0053800, PW054708)

Organism: Homo sapiens
Category: Disease

Summary:
Cardiolipin (CL) is an important component of the inner mitochondrial membrane where it constitutes about 20% of the total lipid composition. It is essential for the optimal function of numerous enzymes that are involved in mitochondrial energy metabolism. (Wikipedia) Cardiolipin biosynthesis occurs mainly in the mitochondria, but there also exists an alternative synthesis route for CDP-diacylglycerol that takes place in the endoplasmic reticulum. This second route may supplement this pathway. All membrane-localized enzymes are coloured dark green in the image. First, dihydroxyacetone phosphate (or glycerone phosphate) from glycolysis is used by the cytosolic enzyme glycerol-3-phosphate dehydrogenase [NAD(+)] to synthesize sn-glycerol 3-phosphate. Second, the mitochondrial outer membrane enzyme glycerol-3-phosphate acyltransferase esterifies an acyl-group to the sn-1 position of sn-glycerol 3-phosphate to form 1-acyl-sn-glycerol 3-phosphate (lysophosphatidic acid or LPA). Third, the enzyme 1-acyl-sn-glycerol-3-phosphate acyltransferase converts LPA into phosphatidic acid (PA or 1,2-diacyl-sn-glycerol 3-phosphate) by esterifying an acyl-group to the sn-2 position of the glycerol backbone. PA is then transferred to the inner mitochondrial membrane to continue cardiolipin synthesis. Fourth, magnesium-dependent phosphatidate cytidylyltransferase catalyzes the conversion of PA into CDP-diacylglycerol. Fifth, CDP-diacylglycerol--glycerol-3-phosphate 3-phosphatidyltransferase synthesizes phosphatidylglycerophosphate (PGP). Sixth, phosphatidylglycerophosphatase and protein-tyrosine phosphatase dephosphorylates PGP to form phosphatidylglycerol (PG). Last, cardiolipin synthase catalyzes the synthesis of cardiolipin by transferring a phosphatidyl group from a second CDP-diacylglycerol to PG. It requires a divalent metal cation cofactor. Newly synthesized cardiolipins undergo remodeling, a process carried out by the enzyme tafazzin. A mutated tafazzin gene disrupts this post-synthetic remodeling and causes Barth syndrome (BTHS), an X-linked human disease (PMID: 16973164). BTHS patients seem to lack acyl specificity and consequently, many potential cardiolipin species can exist (PMID: 16226238).

Proteins:
Phosphatidate cytidylyltransferase 2 (CDS2, O95674); Cardiolipin synthase (CRLS1, Q9UJA2); CDP-diacylglycerol--glycerol-3-phosphate 3-phosphatidyltransferase, mitochondrial (PGS1, Q32NB8); Glycerol-3-phosphate acyltransferase 1, mitochondrial (GPAM, Q9HCL2); Glycerol-3-phosphate dehydrogenase [NAD(+)], cytoplasmic (GPD1, P21695); Phosphatidylglycerophosphatase and protein-tyrosine phosphatase 1 (PTPMT1, Q8WUK0); 1-acyl-sn-glycerol-3-phosphate acyltransferase epsilon (AGPAT5, Q9NUQ2)

Metabolites:
CDP-DG(i-12:0/i-20:0); CDP-DG(i-14:0/i-16:0); CL(i-12:0/i-20:0/i-14:0/i-16:0); Coenzyme A; Cytidine monophosphate; Cytidine triphosphate; Dihydroxyacetone phosphate; Glycerol 3-phosphate; Hydrogen Ion; Isododecanoyl-CoA; Isoeicosanoyl-CoA; LPA(i-12:0/0:0); NAD; NADH; PA(i-12:0/i-20:0); PG(i-12:0/i-20:0); PGP(i-12:0/i-20:0); Phosphate; Pyrophosphate; Water

Reactions and transport:
1. NADH + Dihydroxyacetone phosphate + Hydrogen Ion => NAD + Glycerol 3-phosphate; enzyme: Glycerol-3-phosphate dehydrogenase [NAD(+)], cytoplasmic (GPD1)
2. Isododecanoyl-CoA + Glycerol 3-phosphate => Coenzyme A + LPA(i-12:0/0:0); enzyme: Glycerol-3-phosphate acyltransferase 1, mitochondrial (GPAM)
3. LPA(i-12:0/0:0) + Isoeicosanoyl-CoA => Coenzyme A + PA(i-12:0/i-20:0); enzyme: 1-acyl-sn-glycerol-3-phosphate acyltransferase epsilon (AGPAT5)
4. Cytidine triphosphate + PA(i-12:0/i-20:0) => CDP-DG(i-12:0/i-20:0) + Pyrophosphate; enzyme: Phosphatidate cytidylyltransferase 2 (CDS2); EC 2.7.7.41
5. CDP-DG(i-12:0/i-20:0) + Glycerol 3-phosphate => Cytidine monophosphate + PGP(i-12:0/i-20:0); enzyme: CDP-diacylglycerol--glycerol-3-phosphate 3-phosphatidyltransferase, mitochondrial (PGS1); EC 2.7.8.5
6. Water + PGP(i-12:0/i-20:0) => Phosphate + PG(i-12:0/i-20:0); enzyme: Phosphatidylglycerophosphatase and protein-tyrosine phosphatase 1 (PTPMT1)
7. CDP-DG(i-14:0/i-16:0) + PG(i-12:0/i-20:0) => Cytidine monophosphate + CL(i-12:0/i-20:0/i-14:0/i-16:0); enzyme: Cardiolipin synthase (CRLS1)

Linked pathways:
Glycolysis via Dihydroxyacetone phosphate

References:
PMID 16678169, PMID 21173190, PMID 22409430, PMID 18238778, PMID 16460752, PMID 24549054, PMID 7772607, PMID 14702039, PMID 17974005